One subsystem of AGORA2 Escherichia coli KTE202, a genome-scale metabolic model of Escherichia coli KTE202, version 2.01: 10 reactions and 10 genes.

- (S)-3-hydroxybutanoyl-CoA(4-) <-> (R)-3-hydroxybutanoyl-CoA(4-) in the cytosol. (S)-3-Hydroxybutanoyl-coa[c] 3-epimerase (EC 5.1.2.3), encoded by (A15E_RS08625 or A15E_RS00800) or (A15E_RS00800 or A15E_RS08625).
- Flavin adenine dinucleotide oxidized + glutaryl-CoA(5-) + proton -> crotonoyl-CoA(4-) + Carbon dioxide + Flavin adenine dinucleotide reduced in the cytosol. glutaryl-CoA dehydrogenase (EC 1.3.8.6), no gene assigned.
- crotonoyl-CoA(4-) + proton + Nicotinamide adenine dinucleotide - reduced <-> Butanoyl-CoA + Nicotinamide adenine dinucleotide in the cytosol. acyl-CoA dehydrogenase (butanoyl-CoA) (EC 1.3.8.1), encoded by A15E_RS19615.
- Acetate + Butanoyl-CoA <-> Acetyl-CoA + Butyrate in the cytosol. Acetyl-CoA:butyrate-CoA transferase, reversible (EC 2.8.3.8), encoded by (A15E_RS09215 or A15E_RS11915) and (A15E_RS11915 or A15E_RS09210).
- 2-hydroxyglutarate + Acetyl-CoA + proton <-> 2-hydroxyglutaryl-CoA + Acetate in the cytosol. (E)-Glutaconate CoA-transferase (2-hydroxyglutarate) (EC 2.8.3.12), encoded by WP_001587281.1.
- Acetoacetyl-CoA + Acetate <-> Acetoacetate + Acetyl-CoA in the cytosol. Acetyl-CoA:acetoacetyl-CoA transferase, reversible (EC 2.8.3.8), encoded by (A15E_RS09210 or A15E_RS11915) and (A15E_RS09215 or A15E_RS11915).
- Acetyl-CoA + Glutaconic acid + proton <-> Acetate + Glutaconoyl-CoA in the cytosol. (E)-Glutaconate CoA-transferase, encoded by WP_001587281.1.
- D-Malate + Nicotinamide adenine dinucleotide -> Carbon dioxide + Nicotinamide adenine dinucleotide - reduced + Pyruvate in the cytosol. malate decarboxylating oxidoreductase (decarboxylating) (EC 1.1.1.83), encoded by A15E_RS11390 and A15E_RS11390.
- Water + Nicotinamide adenine dinucleotide + Succinic semialdehyde <-> 2 proton + Nicotinamide adenine dinucleotide - reduced + Succinate in the cytosol. succinate-semialdehyde dehydrogenase (NAD), reversible (EC 1.2.1.16, 1.2.1.24), encoded by A15E_RS12850.
- Water + Nicotinamide adenine dinucleotide phosphate + Succinic semialdehyde <-> 2 proton + Nicotinamide adenine dinucleotide phosphate - reduced + Succinate in the cytosol. succinate-semialdehyde dehydrogenase (NADP), reversible (EC 1.2.1.16), encoded by A15E_RS07330.

Subsystem: Butanoate metabolism